KBase model GCF_000260965.1: Porphyrin and chlorophyll metabolism
Organism: Methylophaga frappieri
23 reactions and 14 genes.
The model file names no subsystems; reactions are grouped by the subsystem or pathway that their identifiers have in BiGG, VMH, KEGG or MetaCyc, so a group may be only a fragment of its pathway.

1. Uroporphyrinogen I carboxy-lyase, EC 4.1.1.37
   4 H+ + UroporphyrinogenI ⇌ 4 CO2 + CoproporphyrinogenI  (cytosol)
   Genes: Q7C_RS09285

2. ATP:cob(I)yrinic acid-a,c-diamide Cobeta-adenosyltransferase, EC 2.5.1.17
   ATP + H+ + Cob(I)yrinate diamide ⇌ Triphosphate + Adenosyl cobyrinate diamide  (cytosol)
   Genes: Q7C_RS11855

3. ATP:cobinamide Cobeta-adenosyltransferase, EC 2.5.1.17
   ATP + H+ + Cobinamide ⇌ Triphosphate + Adenosyl cobinamide  (cytosol)
   Genes: Q7C_RS11855

4. Adenosyl cobinamide kinase, EC 2.7.1.156
   ATP + Adenosyl cobinamide → ADP + H+ + Adenosyl cobinamide phosphate  (cytosol)

5. Adenosyl cobinamide phosphate guanyltransferase, EC 2.7.7.62
   GTP + Adenosyl cobinamide phosphate → PPi + H+ + Adenosylcobinamide-GDP  (cytosol)

6. Adenosylcobalamin 5'-phosphate synthase, EC 2.7.8.26
   alpha-Ribazole + Adenosylcobinamide-GDP → H+ + GMP + Calomide  (cytosol)

7. 5-aminolevulinate hydro-lyase (adding 5-aminolevulinate and cyclizing; porphobilinogen-forming), EC 4.2.1.24
   2 5-Aminolevulinate → 2 H2O + H+ + Porphobilinogen  (cytosol)
   Genes: Q7C_RS05840

8. porphobilinogen:(4-[2-carboxyethyl]-3-[carboxymethyl]pyrrol-2-yl)methyltransferase (hydrolysing), EC 2.5.1.61, 4.3.1.8
   H2O + 4 Porphobilinogen → 4 NH3 + Hydroxymethylbilane  (cytosol)
   Genes: Q7C_RS08955

9. Hydroxymethylbilane hydro-lyase(cyclizing), EC 4.2.1.75
   Hydroxymethylbilane ⇌ H2O + UroporphyrinogenIII  (cytosol)
   Genes: Q7C_RS08950

10. Uroporphyrinogen-III carboxy-lyase, EC 4.1.1.37
   4 H+ + UroporphyrinogenIII ⇌ 4 CO2 + CoproporphyrinogenIII  (cytosol)
   Genes: Q7C_RS09285

11. Coproporphyrinogen:oxygen oxidoreductase(decarboxylating), EC 1.3.3.3
   O2 + 2 H+ + CoproporphyrinogenIII ⇌ 2 H2O + 2 CO2 + ProtoporphyrinogenIX  (cytosol)
   Genes: Q7C_RS10045

12. Protoporphyrinogen-IX:oxygen oxidoreductase, EC 1.3.3.4
   3 O2 + 2 ProtoporphyrinogenIX → 6 H2O + 2 Protoporphyrin  (cytosol)

13. protoheme ferro-lyase (protoporphyrin-forming), EC 4.99.1.1
   Protoporphyrin + Fe2+ ⇌ Heme + 2 H+  (cytosol)
   Genes: Q7C_RS06955

14. (S)-4-Amino-5-oxopentanoate 4,5-aminomutase, EC 5.4.3.8
   5-Aminolevulinate ⇌ L-Glutamate1-semialdehyde  (cytosol)
   Genes: Q7C_RS06640

15. L-glutamate-semialdehyde: NADP+ oxidoreductase(L-glutamyl-tRNA(Glu)-forming), EC 1.2.1.70
   NADPH + H+ + L-Glutamyl-tRNA-Glu ⇌ NADP + L-Glutamate1-semialdehyde + tRNA-Glu  (cytosol)
   Genes: Q7C_RS10055

16. L-Glutamate:tRNA(Glu) ligase (AMP-forming), EC 6.1.1.17, 6.1.1.24
   ATP + L-Glutamate + tRNA-Glu → PPi + AMP + H+ + L-Glutamyl-tRNA-Glu  (cytosol)
   Genes: Q7C_RS10580

17. hydrogenobyrinic-acid-a,c-diamide:cobalt cobalt-ligase (ADP-forming), EC 6.6.1.2
   H2O + ATP + Co2+ + Hydrogenobyrinate diamide ⇌ ADP + Phosphate + 2 H+ + Cob(II)yrinate diamide  (cytosol)
   Genes: Q7C_RS02485

18. S-Adenosyl-L-methionine:uroporphyrin-III C-methyltransferase, EC 4.99.1.4
   2 H+ + Siroheme ⇌ Sirohydrochlorin + Fe2+  (cytosol)
   Genes: Q7C_RS01360

19. sirohydrochlorin cobalt-lyase, EC 4.99.1.3
   Co2+ + Sirohydrochlorin ⇌ 2 H+ + Cobalt-precorrin 2  (cytosol)
   Genes: Q7C_RS06910

20. Fe(II):oxygen oxidoreductase, EC 1.16.3.1
   O2 + 4 H+ + 4 Fe2+ ⇌ 2 H2O + 4 fe3  (cytosol)
   Genes: Q7C_RS09890

21. Nicotinate-nucleotide:dimethylbenzimidazole phospho-D-ribosyltransferase, EC 2.4.2.21
   Nicotinate ribonucleotide + Dimethylbenzimidazole → H+ + Niacin + alpha-Ribazole 5'-phosphate  (cytosol)

22. alpha-ribazole 5-phosphate phosphatase, EC 3.1.3.73
   H2O + alpha-Ribazole 5'-phosphate → Phosphate + alpha-Ribazole  (cytosol)

23. S-Adenosyl-L-methionine:uroporphyrin-III C-methyltransferase, EC 1.3.1.76
   NAD + Precorrin 2 → NADH + 2 H+ + Sirohydrochlorin  (cytosol)